A KEGG organism pathway
Organism: Bacillus rossius redtenbacheri (Eukaryotes > Animals > Insects > other Insecta) (part 5 of 10)
Derived from the reference map by orthology, which does not show that the pathway is active here.

## Reaction sequence 71
7) (24R,25R)-3alpha,7alpha,24-Trihydroxy-5beta-cholestanoyl-CoA <=> 3alpha,7alpha-Dihydroxy-5beta-24-oxocholestanoyl-CoA. (24R,25R)-3alpha,7alpha,24-Trihydroxy-5beta-cholestanoyl-CoA + NAD+ <=> 3alpha,7alpha-Dihydroxy-5beta-24-oxocholestanoyl-CoA + NADH + H+ (R04810, EC 1.1.1.-). Catalysed by (3R)-3-hydroxyacyl-CoA dehydrogenase / 3a,7a,12a-trihydroxy-5b-cholest-24-enoyl-CoA hydratase / enoyl-CoA hydratase 2: Mfe2.
8) 3alpha,7alpha-Dihydroxy-5beta-24-oxocholestanoyl-CoA <=> Chenodeoxycholoyl-CoA. Propanoyl-CoA + Chenodeoxycholoyl-CoA <=> CoA + 3alpha,7alpha-Dihydroxy-5beta-24-oxocholestanoyl-CoA (R04811, EC 2.3.1.176). Catalysed by sterol carrier protein 2: ScpX.

## Reaction sequence 72 (genes listed for only part of it)
1) (GlcNAc)3 (Man)5 (Asn)1 <=> (GlcNAc)3 (Man)3 (Asn)1. G00013 + 2 H2O <=> G00014 + 2 alpha-D-Mannose (R05984, EC 3.2.1.114). Catalysed by alpha-mannosidase II: alpha-Man-IIa (134535806).
2) (GlcNAc)3 (Man)3 (Asn)1 <=> (GlcNAc)4 (Man)3 (Asn)1. UDP-N-acetyl-D-glucosamine + G00014 <=> UDP + G00015 (R05985, EC 2.4.1.143). Catalysed by alpha-1,6-mannosyl-glycoprotein beta-1,2-N-acetylglucosaminyltransferase: 134542370, 134542371.
3) (GlcNAc)4 (Man)3 (Asn)1 <=> (GlcNAc)5 (Man)3 (Asn)1. UDP-N-acetyl-D-glucosamine + G00015 <=> UDP + G00019 (R05986, EC 2.4.1.144). Catalysed by beta-1,4-mannosyl-glycoprotein beta-1,4-N-acetylglucosaminyltransferase: 134530930.
4) From the product of step 2: (GlcNAc)4 (Man)3 (Asn)1 <=> (GlcNAc)5 (Man)3 (Asn)1. UDP-N-acetyl-D-glucosamine + G00015 <=> UDP + G00020 (R05987, EC 2.4.1.145). Catalysed by alpha-1,3-mannosylglycoprotein beta-1,4-N-acetylglucosaminyltransferase A/B: Mgat4a (134540863).
5) (GlcNAc)5 (Man)3 (Asn)1 <=> (GlcNAc)6 (Man)3 (Asn)1. Reaction R05991. No gene is listed for this step.
6) (GlcNAc)6 (Man)3 (Asn)1 <=> (GlcNAc)7 (Man)3 (Asn)1. Reaction R05992. No gene is listed for this step.
7) From the product of step 2: (GlcNAc)4 (Man)3 (Asn)1 <=> Core fucose. GDP-L-fucose + G00015 <=> GDP + Core fucose (R05988, EC 2.4.1.68). Catalysed by glycoprotein 6-alpha-L-fucosyltransferase: FucT6 (134528289).
8) Core fucose <=> (Gal)2 (GlcNAc)4 (LFuc)1 (Man)3 (Asn)1. Reaction R05989. No gene is listed for this step.
9) (Gal)2 (GlcNAc)4 (LFuc)1 (Man)3 (Asn)1 <=> DS 3. Reaction R05990. No gene is listed for this step.

## Reaction sequence 73 (genes listed for only part of it)
1) L-Glutamyl-tRNA(Glu) <=> (S)-4-Amino-5-oxopentanoate. Reaction R04109. No gene is listed for this step.
2) (S)-4-Amino-5-oxopentanoate <=> 5-Aminolevulinate. Reaction R02272. No gene is listed for this step.
3) 5-Aminolevulinate <=> Porphobilinogen. Reaction R00036 (134537583), as in step 4 of reaction sequence 67.
4) Porphobilinogen <=> Hydroxymethylbilane. Reaction R00084 (l(3)02640), as in step 5 of reaction sequence 67.
5) Hydroxymethylbilane <=> Uroporphyrinogen III. Reaction R03165 (134538828), as in step 6 of reaction sequence 67.
6) Uroporphyrinogen III <=> Coproporphyrinogen III. Reaction R03197. No gene is listed for this step.
7) Coproporphyrinogen III <=> Coproporphyrin III. Coproporphyrinogen III + 3 Oxygen <=> Coproporphyrin III + 3 Hydrogen peroxide (R04178, EC 1.3.3.15). Catalysed by protoporphyrinogen/coproporphyrinogen III oxidase: Ppox.
8) Coproporphyrin III <=> Fe-coproporphyrin III. Fe-coproporphyrin III + 2 H+ <=> Coproporphyrin III + Fe2+ (R11329, EC 4.99.1.9). Catalysed by protoporphyrin/coproporphyrin ferrochelatase: FeCH.
9) Fe-coproporphyrin III <=> Heme. Reaction R11522. No gene is listed for this step.

## Reaction sequence 74 (genes listed for only part of it)
1) L-Tryptophan <=> L-Formylkynurenine. L-Tryptophan + Oxygen <=> L-Formylkynurenine (R00678, EC 1.13.11.11). Catalysed by tryptophan 2,3-dioxygenase: vermilion (134539750).
2) L-Formylkynurenine <=> L-Kynurenine. L-Formylkynurenine + H2O <=> Formate + L-Kynurenine (R01959, EC 3.5.1.9). Catalysed by arylformamidase: 134531728.
3) L-Kynurenine <=> 3-Hydroxy-L-kynurenine. L-Kynurenine + Oxygen + NADPH + H+ <=> 3-Hydroxy-L-kynurenine + NADP+ + H2O (R01960, EC 1.14.13.9). Catalysed by kynurenine 3-monooxygenase: cn (134542992).
4) 3-Hydroxy-L-kynurenine <=> 3-Hydroxyanthranilate. Reaction R02668. No gene is listed for this step.
5) 3-Hydroxyanthranilate <=> 2-Amino-3-carboxymuconate semialdehyde. Reaction R02665. No gene is listed for this step.
6) 2-Amino-3-carboxymuconate semialdehyde <=> Quinolinate. Quinolinate + H2O <=> 2-Amino-3-carboxymuconate semialdehyde (R04293). Non-enzymatic.
7) Quinolinate <=> Nicotinate D-ribonucleotide. Reaction R03348. No gene is listed for this step.
8) Nicotinate D-ribonucleotide <=> Deamino-NAD+. ATP + Nicotinate D-ribonucleotide <=> Diphosphate + Deamino-NAD+ (R03005, EC 2.7.7.1, 2.7.7.18). Catalysed by nicotinamide mononucleotide adenylyltransferase: Nmnat (134536887).
9) Deamino-NAD+ <=> NAD+. ATP + Deamino-NAD+ + L-Glutamine + H2O <=> AMP + Diphosphate + NAD+ + L-Glutamate (R00257, EC 6.3.5.1). Catalysed by NAD+ synthase (glutamine-hydrolysing): Nadsyn (134541283).

## Reaction sequence 75 (genes listed for only part of it)
1) L-Tyrosine <=> 3,4-Dihydroxy-L-phenylalanine. L-Tyrosine + Oxygen <=> 3,4-Dihydroxy-L-phenylalanine + H2O (R00731, EC 1.14.18.1). Catalysed by tyrosinase: 134529131. Alternatively: Tetrahydrobiopterin + L-Tyrosine + Oxygen <=> 3,4-Dihydroxy-L-phenylalanine + Dihydrobiopterin + H2O (R01815, EC 1.14.16.2). Catalysed by tyrosine 3-monooxygenase: ple (134534028).
2) 3,4-Dihydroxy-L-phenylalanine <=> Dopamine. 3,4-Dihydroxy-L-phenylalanine <=> Dopamine + CO2 (R02080, EC 4.1.1.28). Catalysed by aromatic-L-amino-acid/L-tryptophan decarboxylase: 134531253, 134531261.
3) Dopamine <=> L-Noradrenaline. Dopamine + 2 Ascorbate + Oxygen <=> L-Noradrenaline + 2 Monodehydroascorbate + H2O (R02535, EC 1.14.17.1). Catalysed by dopamine beta-monooxygenase: Tbh (134530734).
4) L-Noradrenaline <=> L-Adrenaline. Reaction R02533. No gene is listed for this step.

## Reaction sequence 76 (genes listed for only part of it)
1) Keratan sulfate <=> (Gal)2 (GlcNAc)2 (S)3. Reaction R07805. No gene is listed for this step.
2) (Gal)2 (GlcNAc)2 (S)3 <=> (Gal)2 (GlcNAc)2 (S)2. Reaction R07806. No gene is listed for this step.
3) (Gal)2 (GlcNAc)2 (S)2 <=> (Gal)1 (GlcNAc)2 (S)2. G01977 + H2O <=> G13073 + D-Galactose (R07807, EC 3.2.1.23). Catalysed by beta-galactosidase: 134540718.
4) (Gal)1 (GlcNAc)2 (S)2 <=> (Gal)1 (GlcNAc)2 (S)1. G13073 + H2O <=> G13074 + Sulfate (R07808, EC 3.1.6.14). Catalysed by N-acetylglucosamine-6-sulfatase: 134529740.
5) (Gal)1 (GlcNAc)2 (S)1 <=> (Gal)1 (GlcNAc)1 (S)1. G13074 + H2O <=> G01391 + N-Acetyl-D-glucosamine (R07809, EC 3.2.1.52). Catalysed by hexosaminidase: Hexo2 (134539570), 134540474, 134540476, 134540478, Hexo1 (134541110).
  Alternative to steps 4-5: (Gal)1 (GlcNAc)2 (S)2 <=> (Gal)1 (GlcNAc)1 (S)1. G13073 + H2O <=> G01391 + N-Acetyl-D-glucosamine 6-sulfate (R07810, EC 3.2.1.52). Catalysed by hexosaminidase: Hexo2, 134540474, 134540476, 134540478, Hexo1.

## Reaction sequence 77
1) Octanoyl-[acp] <=> [Lipoyl-carrier protein E2]-N6-octanoyl-L-lysine. Octanoyl-[acp] + Lipoyl-carrier protein E2 <=> [Lipoyl-carrier protein E2]-N6-octanoyl-L-lysine + Acyl-carrier protein (R12427, EC 2.3.1.181). Catalysed by lipoyltransferase 1: Lipt1.
2) [Lipoyl-carrier protein E2]-N6-octanoyl-L-lysine <=> Enzyme N6-(dihydrolipoyl)lysine. [Lipoyl-carrier protein E2]-N6-octanoyl-L-lysine + [Fe-S] cluster scaffold protein carrying a [4Fe-4S]2+ cluster + 2 S-Adenosyl-L-methionine + 2 Reduced [2Fe-2S] ferredoxin + 8 H+ <=> Enzyme N6-(dihydrolipoyl)lysine + [Fe-S] cluster scaffold protein + 2 Hydrogen sulfide + 4 Fe2+ + 2 L-Methionine + 2 5'-Deoxyadenosine + 2 Oxidized [2Fe-2S] ferredoxin (R12423, EC 2.8.1.8). Catalysed by lipoyl synthase: Las.
3) From the substrate of step 1: Octanoyl-[acp] <=> [Glycine cleavage system H]-N6-octanoyl-L-lysine. Reaction R12428 (Lipt2), as in step 1 of reaction sequence 52.
4) [Glycine cleavage system H]-N6-octanoyl-L-lysine <=> Dihydrolipoylprotein. Reaction R12424 (Las), as in step 2 of reaction sequence 52.

## Reaction sequence 78 (genes listed for only part of it)
1) Ammonia <=> L-Glutamine. ATP + L-Glutamate + Ammonia <=> ADP + Orthophosphate + L-Glutamine (R00253, EC 6.3.1.2). Catalysed by glutamine synthetase: Gs2 (134527233).
2) L-Glutamine <=> Carbamoyl phosphate. Reaction R00575 (rudimentary), as in step 1 of reaction sequence 68.
3) Carbamoyl phosphate <=> L-Citrulline. Reaction R01398. No gene is listed for this step.
4) L-Citrulline <=> N-(L-Arginino)succinate. ATP + L-Citrulline + L-Aspartate <=> AMP + Diphosphate + N-(L-Arginino)succinate (R01954, EC 6.3.4.5). Catalysed by argininosuccinate synthase: Ass (134534954).
5) N-(L-Arginino)succinate <=> L-Arginine. N-(L-Arginino)succinate <=> Fumarate + L-Arginine (R01086, EC 4.3.2.1). Catalysed by argininosuccinate lyase: Argl (134534021).
6) L-Arginine <=> CO2 + Ammonia. Reaction R13308. No gene is listed for this step.

## Reaction sequence 79 (genes listed for only part of it)
1) 1D-myo-Inositol 1,3,4,5-tetrakisphosphate <=> 1D-myo-Inositol 1,3,4-trisphosphate. 1D-myo-Inositol 1,3,4,5-tetrakisphosphate + H2O <=> 1D-myo-Inositol 1,3,4-trisphosphate + Orthophosphate (R03430, EC 3.1.3.56). Catalysed by inositol polyphosphate 5-phosphatase INPP5A: 5PtaseI (134537094); inositol polyphosphate 5-phosphatase INPP5J/K: 134540207.
2) 1D-myo-Inositol 1,3,4-trisphosphate <=> D-myo-Inositol 3,4-bisphosphate. 1D-myo-Inositol 1,3,4-trisphosphate + H2O <=> D-myo-Inositol 3,4-bisphosphate + Orthophosphate (R03427, EC 3.1.3.57). Catalysed by inositol polyphosphate 1-phosphatase: Ipp (134531707).
3) D-myo-Inositol 3,4-bisphosphate <=> 1D-myo-Inositol 3-phosphate. Reaction R04372. No gene is listed for this step.
4) 1D-myo-Inositol 3-phosphate <=> myo-Inositol. 1D-myo-Inositol 3-phosphate + H2O <=> myo-Inositol + Orthophosphate (R01187, EC 3.1.3.25). Catalysed by myo-inositol-1(or 4)-monophosphatase: 134537964, 134537965, 134538077, 134540741.

## Reaction sequence 80 (genes listed for only part of it)
1) D-Glucose 1-phosphate <=> UDP-glucose. Reaction R00289 (UGP), as in step 1 of reaction sequence 17.
2) UDP-glucose <=> Amylose. UDP-glucose + Amylose <=> UDP + Amylose (R00292, EC 2.4.1.11). Catalysed by glycogen synthase: GlyS (134529700).
3) From the substrate of step 1: D-Glucose 1-phosphate <=> ADP-glucose. Reaction R00948. No gene is listed for this step.
4) ADP-glucose <=> Amylose. Reaction R02421. No gene is listed for this step.
5) Amylose <=> Starch (R02110, EC 2.4.1.18). Catalysed by 1,4-alpha-glucan branching enzyme: AGBE (134529286).

## Reaction sequence 81 (genes listed for only part of it)
1) UDP-N-acetyl-alpha-D-glucosamine <=> N-Acetyl-D-mannosamine. Reaction R00414. No gene is listed for this step.
2) N-Acetyl-D-mannosamine <=> N-Acetyl-D-mannosamine 6-phosphate. Reaction R02705. No gene is listed for this step.
3) N-Acetyl-D-mannosamine 6-phosphate <=> N-Acetylneuraminate 9-phosphate. N-Acetylneuraminate 9-phosphate + Orthophosphate <=> N-Acetyl-D-mannosamine 6-phosphate + Phosphoenolpyruvate + H2O (R04435, EC 2.5.1.56, 2.5.1.57). Catalysed by sialic acid synthase: NANS (134530381).
4) N-Acetylneuraminate 9-phosphate <=> N-Acetylneuraminate. N-Acetylneuraminate 9-phosphate + H2O <=> N-Acetylneuraminate + Orthophosphate (R01805, EC 3.1.3.29). Catalysed by N-acylneuraminate-9-phosphatase: 134530042.
5) N-Acetylneuraminate <=> CMP-N-acetylneuraminate. CTP + N-Acetylneuraminate <=> Diphosphate + CMP-N-acetylneuraminate (R01117, EC 2.7.7.43). Catalysed by N-acylneuraminate/3-deoxy-D-glycero-D-galacto-nononate cytidylyltransferase: Csas (134537258).
6) CMP-N-acetylneuraminate <=> CMP-N-glycoloylneuraminate. Reaction R01115. No gene is listed for this step.

## Reaction sequence 82 (genes listed for only part of it)
1) C22970 <=> C22971. C22970 + H2O <=> C22971 + Hexadecanoic acid (R13398, EC 3.-.-.-). Catalysed by GPI inositol-deacylase: 134535482.
2) C22971 <=> C22963. C22971 + H2O <=> C22963 + Ethanolamine phosphate (R13399, EC 3.1.-.-). Catalysed by ethanolamine phosphate phosphodiesterase: PGAP5 (134538958).
3) C22963 <=> C22964. Reaction R13394. No gene is listed for this step.
4) C22964 <=> C22965. C22964 + Stearoyl-CoA <=> C22965 + CoA (R13396, EC 2.3.1.-). Catalysed by post-GPI attachment to proteins factor 2: 134531120, 134540758.

## Reaction sequence 83 (genes listed for only part of it)
1) L-Tryptophan <=> 5-Hydroxy-L-tryptophan. Tetrahydrobiopterin + L-Tryptophan + Oxygen <=> 5-Hydroxy-L-tryptophan + Dihydrobiopterin + H2O (R01814, EC 1.14.16.4). Catalysed by tryptophan 5-monooxygenase: Trhn (134541627).
2) 5-Hydroxy-L-tryptophan <=> Serotonin. 5-Hydroxy-L-tryptophan <=> Serotonin + CO2 (R02701, EC 4.1.1.28). Catalysed by aromatic-L-amino-acid/L-tryptophan decarboxylase: 134531253, 134531261.
3) Serotonin <=> N-Acetylserotonin. Reaction R02911. No gene is listed for this step.
4) N-Acetylserotonin <=> Melatonin. Reaction R03130. No gene is listed for this step.

## Reaction sequence 84
1) L-Glutamate <=> gamma-L-Glutamyl-L-cysteine. ATP + L-Glutamate + L-Cysteine <=> ADP + Orthophosphate + gamma-L-Glutamyl-L-cysteine (R00894, EC 6.3.2.2). Catalysed by glutamate---cysteine ligase catalytic subunit: Gclc (134532024).
2) gamma-L-Glutamyl-L-cysteine <=> Glutathione. ATP + gamma-L-Glutamyl-L-cysteine + Glycine <=> ADP + Orthophosphate + Glutathione (R00497, EC 6.3.2.3). Catalysed by glutathione synthase: 134528535.

## Reaction sequence 85 (genes listed for only part of it)
1) N-Acylsphingosine <=> Galactosylceramide. Reaction R01500. No gene is listed for this step.
2) Galactosylceramide <=> Sulfatide. 3'-Phosphoadenylyl sulfate + Galactosylceramide <=> Adenosine 3',5'-bisphosphate + Sulfatide (R04017, EC 2.8.2.11). Catalysed by galactosylceramide sulfotransferase: 134530687.
3) New starting compound: 1-Alkyl-2-acylglycerol <=> Galactosyl-1-alkyl-2-acylglycerol. Reaction R10804. No gene is listed for this step.
4) Galactosyl-1-alkyl-2-acylglycerol <=> Seminolipid. 3'-Phosphoadenylyl sulfate + Galactosyl-1-alkyl-2-acylglycerol <=> Adenosine 3',5'-bisphosphate + Seminolipid (R10805, EC 2.8.2.11). Catalysed by galactosylceramide sulfotransferase: 134530687.

## Reaction sequence 86 (genes listed for only part of it)
1) Pectin <=> Pectate. Reaction R02362. No gene is listed for this step.
2) Pectate <=> Digalacturonate. Pectate + H2O <=> Digalacturonate + Pectate (R02360, EC 3.2.1.15). Catalysed by polygalacturonase: 134538851, 134539093.
3) Digalacturonate <=> D-Galacturonate. Digalacturonate + H2O <=> 2 D-Galacturonate (R07413, EC 3.2.1.67). Catalysed by galacturan 1,4-alpha-galacturonidase: 134532117.

## Reaction sequence 87 (genes listed for only part of it)
1) Ethanolamine <=> Ethanolamine phosphate. ATP + Ethanolamine <=> ADP + Ethanolamine phosphate (R01468, EC 2.7.1.82). Catalysed by ethanolamine kinase: eas (134540908); choline/ethanolamine kinase: 134529701.
2) Ethanolamine phosphate <=> CDP-ethanolamine. Reaction R02038. No gene is listed for this step.
3) CDP-ethanolamine <=> Phosphatidylethanolamine. CDP-ethanolamine + 1,2-Diacyl-sn-glycerol <=> CMP + Phosphatidylethanolamine (R02057, EC 2.7.8.1). Catalysed by ethanolaminephosphotransferase: 134528380; choline/ethanolamine phosphotransferase: bbc.

## Reaction sequence 88 (genes listed for only part of it)
1) Phosphatidate <=> CDP-diacylglycerol. CTP + Phosphatidate <=> Diphosphate + CDP-diacylglycerol (R01799, EC 2.7.7.41). Catalysed by phosphatidate cytidylyltransferase: Cds (134529806), 134542032.
2) CDP-diacylglycerol <=> Phosphatidylserine. Reaction R01800. No gene is listed for this step.
3) Phosphatidylserine <=> Phosphatidylethanolamine. Phosphatidylserine <=> Phosphatidylethanolamine + CO2 (R02055, EC 4.1.1.65). Catalysed by phosphatidylserine decarboxylase: Pisd (134534919).

## Further reactions
  (25R)-3alpha,7alpha,12alpha-Trihydroxy-5beta-cholestan-26-oyl-CoA <=> (25S)-3alpha,7alpha,12alpha-Trihydroxy-5beta-cholestan-26-oyl-CoA (R08734, EC 5.1.99.4). Catalysed by alpha-methylacyl-CoA racemase: Amacr (134538724).
  (25R)-3alpha,7alpha-Dihydroxy-5beta-cholestanoyl-CoA <=> (25S)-3alpha,7alpha-Dihydroxy-5beta-cholestanoyl-CoA (R08739, EC 5.1.99.4). Catalysed by alpha-methylacyl-CoA racemase: Amacr.
  Delta7-Avenasterol <=> 5-Dehydroavenasterol. Delta7-Avenasterol + 2 Ferrocytochrome b5 + Oxygen + 2 H+ <=> 5-Dehydroavenasterol + 2 Ferricytochrome b5 + 2 H2O (R07486, EC 1.14.19.20). Catalysed by Delta7-sterol 5-desaturase: 134533688.
  5-Dehydroavenasterol <=> Isofucosterol (R07487, EC 1.3.1.21). Catalysed by 7-dehydrocholesterol reductase: 134541733.
  Isofucosterol <=> beta-Sitosterol. Isofucosterol + NADPH + H+ <=> beta-Sitosterol + NADP+ (R07488, EC 1.3.1.-). Catalysed by Delta24-sterol reductase: 134528515.
  Episterol <=> 5-Dehydroepisterol. Episterol + 2 Ferrocytochrome b5 + Oxygen + 2 H+ <=> 5-Dehydroepisterol + 2 Ferricytochrome b5 + 2 H2O (R07491, EC 1.14.19.20). Catalysed by Delta7-sterol 5-desaturase: 134533688.
  5-Dehydroepisterol <=> 24-Methylenecholesterol (R07492, EC 1.3.1.21). Catalysed by 7-dehydrocholesterol reductase: 134541733.
  24-Methylenecholesterol <=> Campesterol. 24-Methylenecholesterol + NADPH + H+ <=> Campesterol + NADP+ (R07493, EC 1.3.1.-). Catalysed by Delta24-sterol reductase: 134528515.
  Propanoyl-CoA <=> (S)-Methylmalonyl-CoA. ATP + Propanoyl-CoA + HCO3- <=> ADP + Orthophosphate + (S)-Methylmalonyl-CoA (R01859, EC 6.4.1.3). Catalysed by propionyl-CoA carboxylase alpha subunit: 134546354; propionyl-CoA carboxylase beta subunit: 134534212.
  (3S)-Citramalyl-CoA <=> Acetyl-CoA + Pyruvate (R00237, EC 4.1.3.25). Catalysed by (S)-citramalyl-CoA lyase: 134539328.
  4,4-Dimethyl-5alpha-cholesta-8,14,24-trien-3beta-ol <=> 14-Demethyllanosterol. 14-Demethyllanosterol + NADP+ <=> 4,4-Dimethyl-5alpha-cholesta-8,14,24-trien-3beta-ol + NADPH + H+ (R05639, EC 1.3.1.70). Catalysed by Delta14-sterol reductase (lamin-B receptor): 134541583.
  Zymosterol <=> 5alpha-Cholest-8-en-3beta-ol. Zymosterol + NADPH + H+ <=> 5alpha-Cholest-8-en-3beta-ol + NADP+ (R07498, EC 1.3.1.72). Catalysed by Delta24-sterol reductase: 134528515.
  Lathosterol <=> 7-Dehydrocholesterol. Lathosterol + 2 Ferrocytochrome b5 + Oxygen + 2 H+ <=> 7-Dehydrocholesterol + 2 Ferricytochrome b5 + 2 H2O (R07215, EC 1.14.19.20). Catalysed by Delta7-sterol 5-desaturase: 134533688.
  7-Dehydrocholesterol <=> Cholesterol. Cholesterol + NAD+ <=> 7-Dehydrocholesterol + NADH + H+ (R01451, EC 1.3.1.21). Catalysed by 7-dehydrocholesterol reductase: 134541733.
  7-Dehydrocholesterol <=> Cholesterol. Cholesterol + NADP+ <=> 7-Dehydrocholesterol + NADPH + H+ (R01456, EC 1.3.1.21). Catalysed by 7-dehydrocholesterol reductase: 134541733.
  OPC8-CoA <=> trans-2-Enoyl-OPC8-CoA. OPC8-CoA + FAD <=> trans-2-Enoyl-OPC8-CoA + FADH2 (R07888, EC 1.3.3.6). Catalysed by acyl-CoA oxidase: 134530097, 134539986, 134539988, ACOX1.
  OPC6-CoA <=> trans-2-Enoyl-OPC6-CoA. OPC6-CoA + FAD <=> trans-2-Enoyl-OPC6-CoA + FADH2 (R07892, EC 1.3.3.6). Catalysed by acyl-CoA oxidase: 134530097, 134539986, 134539988, ACOX1.
  OPC4-CoA <=> trans-2-Enoyl-OPC4-CoA. OPC4-CoA + FAD <=> trans-2-Enoyl-OPC4-CoA + FADH2 (R07896, EC 1.3.3.6). Catalysed by acyl-CoA oxidase: 134530097, 134539986, 134539988, ACOX1.
  4-Coumarate <=> p-Coumaroyl-CoA. ATP + 4-Coumarate + CoA <=> AMP + Diphosphate + p-Coumaroyl-CoA (R01616, EC 6.2.1.12). Catalysed by 4-coumarate--CoA ligase: 134533057, 134537404, 134537417, 134537474, 134543302.
  Pyruvate <=> Oxaloacetate. ATP + Pyruvate + HCO3- <=> ADP + Orthophosphate + Oxaloacetate (R00344, EC 6.4.1.1). Catalysed by pyruvate carboxylase: PCB (134528254).
  Citrate <=> Acetyl-CoA. ATP + Citrate + CoA <=> ADP + Orthophosphate + Acetyl-CoA + Oxaloacetate (R00352, EC 2.3.3.8). Catalysed by ATP citrate (pro-S)-lyase: ATPCL (134529309).
  2-Oxoglutarate <=> L-Glutamate. L-Glutamate + NADP+ + H2O <=> 2-Oxoglutarate + Ammonia + NADPH + H+ (R00248, EC 1.4.1.3). Catalysed by glutamate dehydrogenase (NAD(P)+): Gdh (134543144).
  D-Erythrose 4-phosphate + Glycerone phosphate <=> Sedoheptulose 1,7-bisphosphate. Sedoheptulose 1,7-bisphosphate <=> Glycerone phosphate + D-Erythrose 4-phosphate (R01829, EC 4.1.2.13). Catalysed by fructose-bisphosphate aldolase, class I: 134529038, 134531010, 134537603.
  3-Methyl-2-oxobutanoic acid <=> L-Valine. L-Valine + 2-Oxoglutarate <=> 3-Methyl-2-oxobutanoic acid + L-Glutamate (R01214, EC 2.6.1.42). Catalysed by branched-chain amino acid aminotransferase: Bcat.
  (S)-3-Methyl-2-oxopentanoic acid <=> L-Isoleucine. L-Isoleucine + 2-Oxoglutarate <=> (S)-3-Methyl-2-oxopentanoic acid + L-Glutamate (R02199, EC 2.6.1.42). Catalysed by branched-chain amino acid aminotransferase: Bcat.
  D-Glycerate <=> 2-Phospho-D-glycerate. D-Glycerate + ATP <=> 2-Phospho-D-glycerate + ADP (R08572, EC 2.7.1.165). Catalysed by glycerate 2-kinase: 134541990.
  Malonyl-[acp] methyl ester <=> 3-Ketoglutaryl-[acp] methyl ester. Malonyl-[acp] methyl ester + Malonyl-[acyl-carrier protein] <=> 3-Ketoglutaryl-[acp] methyl ester + CO2 + Acyl-carrier protein (R10115, EC 2.3.1.179). Catalysed by 3-oxoacyl-[acyl-carrier-protein] synthase II: 134530221.
  Glutaryl-[acp] methyl ester <=> 3-Ketopimeloyl-[acp] methyl ester. Glutaryl-[acp] methyl ester + Malonyl-[acyl-carrier protein] <=> 3-Ketopimeloyl-[acp] methyl ester + CO2 + Acyl-carrier protein (R10119, EC 2.3.1.179). Catalysed by 3-oxoacyl-[acyl-carrier-protein] synthase II: 134530221.
  Uridine <=> alpha-D-Ribose 1-phosphate. Uridine + Orthophosphate <=> Uracil + alpha-D-Ribose 1-phosphate (R01876, EC 2.4.2.3). Catalysed by uridine phosphorylase: 134535172.
  Riboflavin <=> FMN. ATP + Riboflavin <=> ADP + FMN (R00549, EC 2.7.1.26). Catalysed by riboflavin kinase: Rfk (134535985).
  FMN <=> FAD. ATP + FMN <=> Diphosphate + FAD (R00161, EC 2.7.7.2). Catalysed by FAD synthetase: 134531160.
  5-Methoxy-2-methyl-3-(all-trans-polyprenyl)benzene-1,4-diol <=> 3-Demethylubiquinol. 5-Methoxy-2-methyl-3-(all-trans-polyprenyl)benzene-1,4-diol + Reduced acceptor + Oxygen <=> 3-Demethylubiquinol + Acceptor + H2O (R12067, EC 1.14.99.60). Catalysed by 3-demethoxyubiquinol 3-hydroxylase: Coq7.
  L-Cystathionine <=> L-Homocysteine. L-Cystathionine + H2O <=> L-Homocysteine + Ammonia + Pyruvate (R01286, EC 4.4.1.13). Catalysed by kynurenine---oxoglutarate transaminase / cysteine-S-conjugate beta-lyase / glutamine---phenylpyruvate transaminase: Kyat (134542499).
  Cob(II)yrinate a,c diamide <=> Adenosyl cobyrinate a,c diamide. 2 ATP + 2 Cob(II)yrinate a,c diamide + [Reduced NADPH---hemoprotein reductase] <=> 2 Triphosphate + 2 Adenosyl cobyrinate a,c diamide + [Oxidized NADPH---hemoprotein reductase] (R12184, EC 2.5.1.17). Catalysed by cob(I)alamin adenosyltransferase: 134530122.
  5-Carboxy-2-pentenoyl-CoA <=> (3S)-3-Hydroxyadipyl-CoA. 5-Carboxy-2-pentenoyl-CoA + H2O <=> (3S)-3-Hydroxyadipyl-CoA (R06942, EC 4.2.1.17). Catalysed by enoyl-CoA hydratase / long-chain 3-hydroxyacyl-CoA dehydrogenase: Mtpalpha.
  (3S)-3-Hydroxyadipyl-CoA <=> 3-Oxoadipyl-CoA. (3S)-3-Hydroxyadipyl-CoA + NAD+ <=> 3-Oxoadipyl-CoA + NADH + H+ (R06941, EC 1.1.1.35). Catalysed by 3-hydroxyacyl-CoA dehydrogenase: 134531662.
  D-Fructose 6-phosphate <=> D-Mannose 6-phosphate. D-Mannose 6-phosphate <=> D-Fructose 6-phosphate (R00772, EC 5.3.1.8). Catalysed by mannose-6-phosphate isomerase: Mpi (134533783).
  Oxaloacetate <=> L-Aspartate. L-Aspartate + 2-Oxoglutarate <=> Oxaloacetate + L-Glutamate (R00355, EC 2.6.1.1). Catalysed by aspartate aminotransferase, cytoplasmic: Got1, 134540834; aspartate aminotransferase, mitochondrial: Got2.
  Pyruvate <=> L-Alanine. L-Alanine + 2-Oxoglutarate <=> Pyruvate + L-Glutamate (R00258, EC 2.6.1.2). Catalysed by alanine transaminase: 134537939.
  Glycine <=> 5-Aminolevulinate. Succinyl-CoA + Glycine <=> 5-Aminolevulinate + CoA + CO2 (R00830, EC 2.3.1.37). Catalysed by 5-aminolevulinate synthase: Alas (134532777).
  7,8-Dihydroneopterin 3'-triphosphate <=> 6-Carboxy-5,6,7,8-tetrahydropterin. 7,8-Dihydroneopterin 3'-triphosphate + H2O <=> 6-Carboxy-5,6,7,8-tetrahydropterin + Acetaldehyde + Triphosphate (R09959, EC 4.1.2.50). Catalysed by 6-pyruvoyltetrahydropterin/6-carboxytetrahydropterin synthase: 134532610, 134533377.
  Acetate <=> Acetyl-CoA. ATP + Acetate + CoA <=> AMP + Diphosphate + Acetyl-CoA (R00235, EC 6.2.1.1). Catalysed by acetyl-CoA synthetase: AcCoAS (134541317).
  2-Oxo-3-hydroxy-4-phosphobutanoate <=> O-Phospho-4-hydroxy-L-threonine. O-Phospho-4-hydroxy-L-threonine + 2-Oxoglutarate <=> 2-Oxo-3-hydroxy-4-phosphobutanoate + L-Glutamate (R05085, EC 2.6.1.52). Catalysed by phosphoserine aminotransferase: 134527780.
  Pyridoxine phosphate <=> Pyridoxal phosphate. Pyridoxine phosphate + Oxygen <=> Hydrogen peroxide + Pyridoxal phosphate (R00278, EC 1.4.3.5). Catalysed by pyridoxamine 5'-phosphate oxidase: 134530555, sgll (134534160).
  Phosphoenolpyruvate <=> 3-Phosphonopyruvate (R00661, EC 5.4.2.9). Catalysed by phosphoenolpyruvate phosphomutase: 134530248.
  3-Phosphonopyruvate <=> Phosphonoacetaldehyde. 3-Phosphonopyruvate <=> Phosphonoacetaldehyde + CO2 (R04053, EC 4.1.1.82). Catalysed by phosphonopyruvate decarboxylase: 134540720.
  Thiamin monophosphate <=> Thiamine. Thiamin monophosphate + H2O <=> Thiamine + Orthophosphate (R02135, EC 3.1.3.1, 3.1.3.2). Catalysed by alkaline phosphatase: 134531306, 134531626, 134532508, 134537276, 134537533, 134537534, 134539036, 134539556; low molecular weight phosphotyrosine protein phosphatase: 134546211.
  Thiamine <=> Thiamin diphosphate. ATP + Thiamine <=> AMP + Thiamin diphosphate (R00619, EC 2.7.6.2). Catalysed by thiamine pyrophosphokinase: 134535516.
  L-Tryptophan <=> Tryptamine. L-Tryptophan <=> Tryptamine + CO2 (R00685, EC 4.1.1.105, 4.1.1.28). Catalysed by aromatic-L-amino-acid/L-tryptophan decarboxylase: 134531253, 134531261.
  5alpha-Pregnan-17alpha-ol-3,20-dione <=> 5alpha-Pregnane-3alpha,17alpha-diol-20-one. 5alpha-Pregnan-17alpha-ol-3,20-dione + NADH + H+ <=> 5alpha-Pregnane-3alpha,17alpha-diol-20-one + NAD+ (R13216, EC 1.1.1.239). Catalysed by 17beta-estradiol 17-dehydrogenase / all-trans-retinol dehydrogenase (NAD+) / 3alpha(17beta)-hydroxysteroid dehydrogenase (NAD+): 134532667.
  Androstan-3alpha,17beta-diol <=> Dihydrotestosterone. Androstan-3alpha,17beta-diol + NAD+ <=> Dihydrotestosterone + NADH + H+ (R04330, EC 1.1.1.239). Catalysed by 17beta-estradiol 17-dehydrogenase / all-trans-retinol dehydrogenase (NAD+) / 3alpha(17beta)-hydroxysteroid dehydrogenase (NAD+): 134532667.
  [Protein]-L-serine + UDP-N-acetyl-D-galactosamine <=> Tn antigen. UDP-N-acetyl-D-galactosamine + [Protein]-L-serine <=> UDP + Tn antigen (R05907, EC 2.4.1.41). Catalysed by polypeptide N-acetylgalactosaminyltransferase: 134529894, Pgant2 (134530457), Pgant35A (134531746), 134532728, 134533919, Pgant5 (134533922), Pgant6 (134536724), Pgant9 (134539021), Pgant7 (134542065).
  Tn antigen <=> Thomsen-Friedenreich antigen. UDP-D-galactose + Tn antigen <=> UDP + Thomsen-Friedenreich antigen (R05908, EC 2.4.1.122). Catalysed by glycoprotein-N-acetylgalactosamine 3-beta-galactosyltransferase: 134536904, 134537022.
  L-Histidine <=> Urocanate. L-Histidine <=> Urocanate + Ammonia (R01168, EC 4.3.1.3). Catalysed by histidine ammonia-lyase: 134538707.
  L-Threonine <=> 2-Oxobutanoate. L-Threonine <=> 2-Oxobutanoate + Ammonia (R00996, EC 4.3.1.19). Catalysed by threonine dehydratase: 134529244, 134534457, 134535566.
  L-Cystathionine <=> L-Cysteine. L-Cystathionine + H2O <=> L-Cysteine + Ammonia + 2-Oxobutanoate (R01001, EC 4.4.1.1). Catalysed by cystathionine gamma-lyase: Cth (134527880).
  L-Tyrosine <=> Tyramine. L-Tyrosine <=> Tyramine + CO2 (R00736, EC 4.1.1.28). Catalysed by aromatic-L-amino-acid/L-tryptophan decarboxylase: 134531253, 134531261.
  (2R)-3-Sulfolactate <=> 3-Sulfopyruvate. (2R)-3-Sulfolactate + NAD+ <=> 3-Sulfopyruvate + NADH + H+ (R07136, EC 1.1.1.37). Catalysed by malate dehydrogenase: 134530120, Mdh1; malate dehydrogenase: Mdh2.
  N-Acetylornithine <=> L-Ornithine. N-Acetylornithine + H2O <=> Acetate + L-Ornithine (R00669, EC 3.5.1.14). Catalysed by aminoacylase: 134533870.
  L-Aspartate <=> beta-Alanine. L-Aspartate <=> beta-Alanine + CO2 (R00489, EC 4.1.1.11, 4.1.1.15). Catalysed by glutamate decarboxylase: Gad1; sulfinoalanine decarboxylase / aspartate 1-decarboxylase: black (134530472), 134535954, 134536301.
  Acetoacetate <=> (R)-3-Hydroxybutanoate. (R)-3-Hydroxybutanoate + NAD+ <=> Acetoacetate + NADH + H+ (R01361, EC 1.1.1.30). Catalysed by 3-hydroxybutyrate dehydrogenase: 134528228, 134528495, 134532674, 134539311, 134542819.
  L-Serine <=> Pyruvate. L-Serine <=> Pyruvate + Ammonia (R00220, EC 4.3.1.19). Catalysed by threonine dehydratase: 134529244, 134534457, 134535566.
  Spermine <=> 3-Aminopropanal. Spermine + Oxygen + H2O <=> Spermidine + 3-Aminopropanal + Hydrogen peroxide (R09076, EC 1.5.3.16). Catalysed by spermine oxidase: 134530403.
  3-Aminopropanal <=> beta-Alanine. 3-Aminopropanal + NAD+ + H2O <=> beta-Alanine + NADH + H+ (R00904, EC 1.2.1.3, 1.2.1.5). Catalysed by aldehyde dehydrogenase (NAD+): 134528358, 134531871, 134533044, Aldh; aldehyde dehydrogenase (NAD(P)+): Aldh-III (134542173); aldehyde dehydrogenase family 7 member A1: Aldh7A1.
  N-Acetyl-alpha-D-galactosamine 1-phosphate <=> UDP-N-acetyl-D-galactosamine. UTP + N-Acetyl-alpha-D-galactosamine 1-phosphate <=> Diphosphate + UDP-N-acetyl-D-galactosamine (R10183, EC 2.7.7.83). Catalysed by UDP-N-acetylglucosamine/UDP-N-acetylgalactosamine diphosphorylase: mmy.

Name of this pathway: Metabolic pathways - Bacillus rossius redtenbacheri
KEGG pathway bror01100
